# Streptomycin biosynthesis - Salmonella enterica subsp. enterica serovar Typhimurium LT2
KEGG pathway stm00521
Organism: Salmonella enterica subsp. enterica serovar Typhimurium LT2 (Prokaryotes > Bacteria > Enterobacteria > Salmonella)
Derived from the reference map by orthology, which does not show that the pathway is active here.
Class: Metabolism > Biosynthesis of other secondary metabolites

Streptomycin is an aminocyclitol-aminoglycoside antibiotic produced by Streptomyces griseus. Streptomycin consists of aminocyclitol (streptidine), 6-deoxyhexose (streptose), and N-methyl-L-glucosamine moieties, which are formed by independent biosynthetic pathways. All of the moieties are derived from D-glucose. The streptidine moiety is synthesized via myo-inositol, which is then oxidized at C-1 and transaminated to give scyllo-inosamine. After phosphorylation, the compound is transamidinated by arginine. The same procedure is repeated at the C-3 position. The streptose moiety is made from D-glucose via a dTDP-glucose pathway. The exact biosynthetic route for the N-methyl-L-glucosamine moiety is unknown, though the biosynthetic gene cluster have been proposed.

[dTDP-L-Rha biosynthesis, Glc-1P => dTDP-L-Rha (module M00793, complete in this genome)]
Step 1: D-Glucose 1-phosphate => dTDP-glucose. dTTP + D-Glucose 1-phosphate <=> Diphosphate + dTDP-glucose (R02328, EC 2.7.7.24). Catalysed by glucose-1-phosphate thymidylyltransferase: rfbA (STM2095).
Step 2: dTDP-glucose => dTDP-4-oxo-6-deoxy-D-glucose. dTDP-glucose <=> dTDP-4-oxo-6-deoxy-D-glucose + H2O (R06513, EC 4.2.1.46). Catalysed by dTDP-glucose 4,6-dehydratase: rfbB (STM2097), rffG (STM3922).
Step 3: dTDP-4-oxo-6-deoxy-D-glucose <=> dTDP-4-dehydro-beta-L-rhamnose (R06514, EC 5.1.3.13). Catalysed by dTDP-4-dehydrorhamnose 3,5-epimerase: rfbC (STM2094).
Step 4: dTDP-4-dehydro-beta-L-rhamnose => dTDP-L-rhamnose. dTDP-L-rhamnose + NADP+ <=> dTDP-4-dehydro-beta-L-rhamnose + NADPH + H+ (R02777, EC 1.1.1.133). Catalysed by dTDP-4-dehydrorhamnose reductase: rfbD (STM2096).

[Further reactions]
- D-Glucose 1-phosphate <=> D-Glucose 6-phosphate (R08639, EC 5.4.2.2). Catalysed by phosphoglucomutase: pgm (STM0698).
- 1D-myo-Inositol 3-phosphate => myo-Inositol. 1D-myo-Inositol 3-phosphate + H2O <=> myo-Inositol + Orthophosphate (R01187, EC 3.1.3.25). Catalysed by myo-inositol-1(or 4)-monophosphatase: suhB (STM2546).
- myo-Inositol => 2,4,6/3,5-Pentahydroxycyclohexanone. myo-Inositol + NAD+ <=> 2,4,6/3,5-Pentahydroxycyclohexanone + NADH + H+ (R01183, EC 1.1.1.18). Catalysed by myo-inositol 2-dehydrogenase / D-chiro-inositol 1-dehydrogenase: STM4425, STM4433.
- D-Glucose => D-Glucose 6-phosphate. ATP + D-Glucose <=> ADP + D-Glucose 6-phosphate (R00299, EC 2.7.1.2). Catalysed by glucokinase: glk (STM2403).

[Compounds on the reference map, across all species]
D-Glucose; D-Glucose 6-phosphate; D-Glucose 1-phosphate; myo-Inositol; Streptomycin; dTDP-4-dehydro-beta-L-rhamnose; 2,4,6/3,5-Pentahydroxycyclohexanone; dTDP-glucose; Streptidine 6-phosphate; Streptomycin 6-phosphate; 1-Amino-1-deoxy-scyllo-inositol; Dihydrostreptomycin 6-phosphate; 1-Amino-1-deoxy-scyllo-inositol 4-phosphate; 1-Guanidino-1-deoxy-scyllo-inositol 4-phosphate; 1D-1-Guanidino-3-amino-1,3-dideoxy-scyllo-inositol; dTDP-L-rhamnose; dTDP-L-dihydrostreptose; 1D-myo-Inositol 3-phosphate; 1-Guanidino-1-deoxy-scyllo-inositol; 1D-1-Guanidino-1-deoxy-3-dehydro-scyllo-inositol; O-(1->4)-alpha-L-Dihydrostreptosyl-streptidine 6-phosphate; NDP-N-methyl-L-glucosamine; N1-Amidinostreptamine 6-phosphate; dTDP-4-oxo-6-deoxy-D-glucose

[Modules complete in this genome]
- dTDP-L-Rha biosynthesis, Glc-1P => dTDP-L-Rha (M00793)

[Drugs]
- Streptomycin (INN)

[Related pathways]
- Polyketide sugar unit biosynthesis
